Lysine biosynthesis in Shewanella frigidimarina NCIMB 400
Subsystem of Shewanella frigidimarina NCIMB 400 (ModelSEED/ProjectNotebooks), a genome-scale metabolic model of Shewanella frigidimarina NCIMB 400. It holds 9 reactions and 8 genes.
The model file names no subsystems; reactions are grouped by the subsystem or pathway that their identifiers have in BiGG, VMH, KEGG or MetaCyc, so a group may be only a fragment of its pathway.

- L-2-Amino-6-oxopimelate → H2O + tetrahydrodipicolinate + H+ in the cytosol. rxn03012 (EC 3.5.99.-), spontaneous (no gene).
- NADP + tetrahydrodipicolinate ⇌ Dihydrodipicolinate + NADPH + H+ in the cytosol. 2,3,4,5-Tetrahydrodipicolinate:NADP+ oxidoreductase (EC 1.3.1.26), encoded by peg_927.
- Succinyl-CoA + H2O + tetrahydrodipicolinate ⇌ N-Succinyl-L-2-amino-6-oxopimelate + CoA in the cytosol. Succinyl-CoA:2,3,4,5-tetrahydropyridine-2,6-dicarboxylate (EC 2.3.1.117), encoded by peg_1216.
- 2-Oxoglutarate + N-Succinyl-L-2,6-diaminopimelate ⇌ L-Glutamate + N-Succinyl-L-2-amino-6-oxopimelate in the cytosol. N-Succinyl-L-2,6-diaminoheptanedioate:2-ocoglytarate (EC 2.6.1.17), encoded by peg_3168.
- H2O + N-Succinyl-L-2,6-diaminopimelate ⇌ LL-2,6-Diaminopimelate + Succinate in the cytosol. N-Succinyl-LL-2,6-diaminoheptanedioate amidohydrolase (EC 3.5.1.18), encoded by peg_1697.
- LL-2,6-Diaminopimelate ⇌ meso-2,6-Diaminopimelate in the cytosol. LL-2,6-Diaminoheptanedioate 2-epimerase (EC 5.1.1.7), encoded by peg_427.
- meso-2,6-Diaminopimelate + H+ → CO2 + L-Lysine in the cytosol. meso-2,6-Diaminoheptanedioate carboxy-lyase (EC 4.1.1.20), encoded by peg_426.
- meso-2,6-Diaminopimelate + ATP + UDP-N-acetylmuramoyl-L-alanyl-D-glutamate → UDP-N-acetylmuramoyl-L-alanyl-D-gamma-glutamyl-meso-2-6-diaminopimelate + Phosphate + ADP + H+ in the cytosol. UDP-N-acetylmuramoyl-L-alanyl-D-glutamate:meso-2,6- (EC 6.3.2.13), encoded by peg_3629.
- UDP-N-acetylmuramoyl-L-alanyl-D-gamma-glutamyl-meso-2-6-diaminopimelate + ATP + Ala-Ala → Phosphate + ADP + UDP-N-acetylmuramoyl-L-alanyl-D-glutamyl-6-carboxy-L-lysyl-D-alanyl- D-alanine + H+ in the cytosol. UDP-N-acetylmuramoyl-L-alanyl-D-glutamyl-meso-2,6- (EC 6.3.2.10, 6.3.2.15), encoded by peg_3628.